SRR9219865.asm1 (Gibbons-Lab/2021_microbiome_course_data): Purine metabolism
Organism: an organism or community that the file does not name
11 reactions and 10 genes.
The model file names no subsystems; reactions are grouped by the subsystem or pathway that their identifiers have in BiGG, VMH, KEGG or MetaCyc, so a group may be only a fragment of its pathway.

1. DGTP:pyruvate 2-O-phosphotransferase, cytosol, EC 2.7.1.40
   DGDP + H+ + Phosphoenolpyruvate → DGTP + Pyruvate  (cytosol)
   Genes: k141_1383_20 or k141_590_164

2. Allantoin transport in via proton symport
   Allantoin [extracellular space] + H+ [extracellular space] → Allantoin [cytosol] + H+ [cytosol]
   Genes: k141_1447_4

3. ANTDR
   ATP + Reduced FMN → DATP + FMN C17H19N4O9P + H2O  (cytosol)
   Genes: k141_1391_13

4. Deoxyguanosine kinase, EC 2.7.1.113, 2.7.1.145, 2.7.1.74
   ATP + Deoxyguanosine → ADP + DGMP + H+  (cytosol)
   Genes: k141_1237_17

5. GDPDPKE
   ATP + GTP + 6 H+ → AMP + PppGpp  (cytosol)
   Genes: k141_1237_15

6. GDTPR
   H2O + PppGpp → 8 H+ + Phosphate + Guanosine 3',5'-bis(diphosphate)  (cytosol)
   Genes: k141_807_45

7. PPGPPDPE
   H2O + PppGpp → GTP + 7 H+ + Diphosphate  (cytosol)
   Genes: k141_1237_15

8. Ribosylpyrimidine nucleosidase, EC 3.2.2.1, 3.2.2.8
   Guanosine + H2O → Guanine + D-Ribose  (cytosol)
   Genes: k141_1169_30 or k141_1409_15

9. Nucleoside diphosphate kinase  ATPIDP, EC 2.7.4.6
   ATP + IDP ⇌ ADP + ITP  (cytosol)
   Genes: k141_807_65

10. RNTR2_2
   Reduced FMN + GTP → DGTP + FMN C17H19N4O9P + H2O  (cytosol)
   Genes: k141_1391_13

11. DATP:pyruvate O2-phosphotransferase Purine metabolism EC:2.7.1.40
   DADP + H+ + Phosphoenolpyruvate → DATP + Pyruvate  (cytosol)
   Genes: k141_1383_20

Genes: k141_1383_20, k141_590_164, k141_1447_4, k141_1391_13, k141_1237_17, k141_1237_15, k141_807_45, k141_1169_30, k141_1409_15, k141_807_65